One subsystem of AGORA 1.03 Propionibacterium avidum 44067, a genome-scale metabolic model of Propionibacterium avidum 44067: 18 reactions and 24 genes.

1. aspartate kinase, irreversible
   L-aspartate(1-) + ATP → 4-Phospho-L-aspartate + ADP  (cytosol)
   Genes: 1170318.3.peg.29

2. aspartate-semialdehyde dehydrogenase, EC 1.2.1.11
   L-Aspartate 4-semialdehyde + NADP+ + phosphate ⇌ 4-Phospho-L-aspartate + H+ + NADPH  (cytosol)
   Genes: 1170318.3.peg.1840

3. Choline sulfate sulfohydrolase, EC 3.1.6.6
   Choline sulfate + H2O → Choline + H+ + sulfate  (cytosol)
   Genes: g.30858.CDS.2319 or g.30858.CDS.2134

4. choline dehydrogenase, EC 1.1.1, 1.1.1.1
   Choline + NAD+ → betaine aldehyde + H+ + NADH  (cytosol)
   Genes: g.30858.CDS.374 or g.30858.CDS.37

5. homoserine dehydrogenase (NADH)
   L-homoserine + NAD+ ⇌ L-Aspartate 4-semialdehyde + H+ + NADH  (cytosol)
   Genes: 1170318.3.peg.961

6. homoserine dehydrogenase (NADPH), EC 1.1.1.3
   L-homoserine + NADP+ ⇌ L-Aspartate 4-semialdehyde + H+ + NADPH  (cytosol)
   Genes: 1170318.3.peg.961

7. homoserine kinase, EC 2.7.1.39
   ATP + L-homoserine → ADP + H+ + O-phosphonato-L-homoserine(2-)  (cytosol)
   Genes: 1170318.3.peg.963

8. Threonine Synthase, EC 4.2.3.1
   H2O + O-phosphonato-L-homoserine(2-) → phosphate + L-threonine  (cytosol)
   Genes: 1170318.3.peg.962

9. L-threonine dehydrogenase, EC 1.1.1.103
   NAD+ + L-threonine → L-2-amino-3-oxobutanoic acid + H+ + NADH  (cytosol)
   Genes: 1170318.3.peg.1763

10. glycine C-acetyltransferase, EC 2.3.1.29, 2.3.1.37
   Acetyl-CoA + Glycine ⇌ L-2-amino-3-oxobutanoic acid + CoA  (cytosol)
   Genes: 1170318.3.peg.1762

11. L-Threonine Deaminase, EC 4.3.1.19
   L-threonine → 2-Oxobutanoate + Ammonium  (cytosol)
   Genes: 1170318.3.peg.1828

12. 3-Phospho-D-glycerateNAD+ 2-oxidoreductase
   3-Phospho-D-glycerate + NAD+ ⇌ 3-phosphonatooxypyruvate(3-) + H+ + NADH  (cytosol)
   Genes: 1170318.3.peg.2273 or 1170318.3.peg.944

13. Phosphoserine Transaminase, EC 2.6.1.52
   3-phosphonatooxypyruvate(3-) + L-glutamate(1-) → 2-Oxoglutarate + O-Phospho-L-serine  (cytosol)
   Genes: 1170318.3.peg.1708

14. Phosphoserine Phosphatase (L-Serine), EC 3.1.3.3
   H2O + O-Phospho-L-serine → phosphate + L-serine  (cytosol)
   Genes: 1170318.3.peg.152

15. Glycine Hydroxymethyltransferase, Reversible, EC 2.1.2.1
   L-serine + 5,6,7,8-Tetrahydrofolate ⇌ Glycine + H2O + 5,10-Methylenetetrahydrofolate  (cytosol)
   Genes: 1170318.3.peg.1786

16. glycine-cleavage complex, EC 1.4.4.2
   Glycine + H+ + Lipoylprotein → S-Aminomethyldihydrolipoylprotein + CO2  (cytosol)
   Genes: g.30858.CDS.1554

17. glycine cleavage complex, EC 2.1.2.10
   S-Aminomethyldihydrolipoylprotein + 5,6,7,8-Tetrahydrofolate → Dihydrolipolprotein + 5,10-Methylenetetrahydrofolate + Ammonium  (cytosol)
   Genes: (g.30858.CDS.1314 and (g.30858.CDS.1272 or g.30858.CDS.1451)) or g.30858.CDS.740

18. glycine-cleavage complex, EC 1.8.1.4
   Dihydrolipolprotein + NAD+ → H+ + Lipoylprotein + NADH  (cytosol)
   Genes: (g.30858.CDS.932 or g.30858.CDS.426) or ((g.30858.CDS.1451 or g.30858.CDS.1272) and g.30858.CDS.1554) or unknown genes and (g.30858.CDS.1451 or g.30858.CDS.1272))

Genes: 1170318.3.peg.1840, 1170318.3.peg.29, g.30858.CDS.374, g.30858.CDS.37, g.30858.CDS.2319, g.30858.CDS.2134, g.30858.CDS.1554, g.30858.CDS.1314, g.30858.CDS.1272, g.30858.CDS.1451, g.30858.CDS.740, g.30858.CDS.932, g.30858.CDS.426, 1170318.3.peg.1786, 1170318.3.peg.1762, 1170318.3.peg.961, 1170318.3.peg.963, 1170318.3.peg.2273, 1170318.3.peg.944, 1170318.3.peg.1708, 1170318.3.peg.152, 1170318.3.peg.1763, 1170318.3.peg.1828, 1170318.3.peg.962

Subsystem: Glycine, serine, alanine, and threonine metabolism